AGORA2 Blautia torques ERR1204037: Glycerophospholipid metabolism (part 1 of 2)
Organism: Blautia torques ERR1204037
178 reactions and 23 genes.

1. 14-methyl-hexa-decanoyl-ACP[acyl-carrier-protein] transferase, EC 2.3.1.180
   14-methyl-hexa-decanoyl-ACP + Coenzyme A <=> acyl carrier protein + fa12coa,Anteiso-C17:0 CoA Anteisoheptadecanoyl-CoA  (cytosol)
   Genes: ERR1204037.contigs.RAST.CDS.1651

2. 2-methylbutanoyl-CoA[acyl-carrier-protein] transferase, EC 2.3.1.180
   2-methylbutanoyl-CoA(4-) + acyl carrier protein <=> 2-methylbutanoyl-ACP,2-methylbutyryl-ACP + Coenzyme A  (cytosol)
   Genes: ERR1204037.contigs.RAST.CDS.1651

3. 12-methyl-tetra-decanoyl-ACP[acyl-carrier-protein] transferase, EC 2.3.1.180
   12-methyl-tetra-decanoyl-ACP + Coenzyme A <=> acyl carrier protein + fa4coa,Anteiso-C15:0 CoA Anteisopentadecanoyl-CoA  (cytosol)
   Genes: ERR1204037.contigs.RAST.CDS.1651

4. 2-methylpropionyl-CoA[acyl-carrier-protein] transferase, EC 2.3.1.180
   acyl carrier protein + isobutyryl-CoA(4-) <=> 2-methylpropionyl-ACP,isobutyryl-ACP + Coenzyme A  (cytosol)
   Genes: ERR1204037.contigs.RAST.CDS.1651

5. 14-methyl-pentadecanoyl-ACP[acyl-carrier-protein] transferase, EC 2.3.1.180
   14-methyl-pentadecanoyl-ACP + Coenzyme A <=> acyl carrier protein + fa6coa,Iso-C16:0 CoA Isohexadecanoyl-CoA  (cytosol)
   Genes: ERR1204037.contigs.RAST.CDS.1651

6. 15-methyl-hexa-decanoyl-ACP[acyl-carrier-protein] transferase, EC 2.3.1.180
   15-methyl-hexa-decanoyl-ACP + Coenzyme A <=> acyl carrier protein + fa11coa, Iso-C17:0 CoA Isoheptadecanoyl-CoA  (cytosol)
   Genes: ERR1204037.contigs.RAST.CDS.1651

7. 13-methyl-tetra-decanoyl-ACP[acyl-carrier-protein] transferase, EC 2.3.1.180
   13-methyl-tetra-decanoyl-ACP + Coenzyme A <=> acyl carrier protein + fa3coa,Iso-C15:0 CoA Isopentadecanoyl-CoA  (cytosol)
   Genes: ERR1204037.contigs.RAST.CDS.1651

8. 12-methyl-tridecanoyl-ACP[acyl-carrier-protein] transferase, EC 2.3.1.180
   12-methyl-tridecanoyl-ACP + Coenzyme A <=> acyl carrier protein + fa1coa,Iso-C14:0 CoA Isotetradecanoyl-CoA  (cytosol)
   Genes: ERR1204037.contigs.RAST.CDS.1651

9. 3-methylbutanoyl-CoA[acyl-carrier-protein] transferase, EC 2.3.1.180
   acyl carrier protein + Isovaleryl-CoA <=> 3-methylbutanoyl-ACP,isovaleryl-ACP + Coenzyme A  (cytosol)
   Genes: ERR1204037.contigs.RAST.CDS.1651

10. hexadecanoyl-ACP[acyl-carrier-protein] transferase, EC 2.3.1.180
   Coenzyme A + Palmitoyl-ACP (n-C16:0ACP) <=> acyl carrier protein + Palmitoyl-CoA (n-C16:0CoA)  (cytosol)
   Genes: ERR1204037.contigs.RAST.CDS.1651

11. stearyl-ACP[acyl-carrier-protein] transferase, EC 2.3.1.180
   Coenzyme A + Octadecanoyl-ACP (n-C18:0ACP) <=> acyl carrier protein + Stearoyl-CoA (n-C18:0CoA)  (cytosol)
   Genes: ERR1204037.contigs.RAST.CDS.1651

12. tetradecanoyl-ACP[acyl-carrier-protein] transferase, EC 2.3.1.180
   Coenzyme A + Myristoyl-ACP (n-C14:0ACP) <=> acyl carrier protein + Tetradecanoyl-CoA (n-C14:0CoA)  (cytosol)
   Genes: ERR1204037.contigs.RAST.CDS.1651

13. myristoyl-1-acylglycerol-3-phosphate O-acyltransferase, EC 2.3.1.51
   1-tetradecanoyl-sn-glycerol 3-phosphate + Tetradecanoyl-CoA (n-C14:0CoA) => Coenzyme A + 1,2-ditetradecanoyl-sn-glycerol 3-phosphate  (cytosol)
   Genes: ERR1204037.contigs.RAST.CDS.293 or ERR1204037.contigs.RAST.CDS.1160

14. CDP-diacylglycerol synthetase (n-C14:0), EC 2.7.7.41
   CTP + proton + 1,2-ditetradecanoyl-sn-glycerol 3-phosphate => CDP-1,2-ditetradecanoylglycerol + Diphosphate  (cytosol)
   Genes: ERR1204037.contigs.RAST.CDS.850

15. Phosphatidylglycerol synthase (n-C14:0), EC 2.7.8.5
   CDP-1,2-ditetradecanoylglycerol + Glycerol 3-phosphate => CMP + proton + Phosphatidylglycerophosphate (ditetradecanoyl, n-C14:0)  (cytosol)
   Genes: ERR1204037.contigs.RAST.CDS.2857 or ERR1204037.contigs.RAST.CDS.1306

16. phosphatidylglycerol phosphate phosphatase (n-C14:0), EC 3.1.3.27
   Water + Phosphatidylglycerophosphate (ditetradecanoyl, n-C14:0) => Phosphatidylglycerol (ditetradecanoyl, n-C14:0) + hydrogenphosphate  (cytosol)
   Genes: ERR1204037.contigs.RAST.CDS.1007

17. myristoyl-cardiolipin synthase, EC 2.7.8.-
   2 Phosphatidylglycerol (ditetradecanoyl, n-C14:0) <=> cardiolipin (tetratetradecanoyl, n-C14:0) + Glycerol  (cytosol)
   Genes: ERR1204037.contigs.RAST.CDS.511 or ERR1204037.contigs.RAST.CDS.2852 or ERR1204037.contigs.RAST.CDS.463 or ERR1204037.contigs.RAST.CDS.2719

18. palmitoyl-cardiolipin synthase, EC 2.7.8.-
   2 Phosphatidylglycerol (dihexadecanoyl, n-C16:0) <=> cardiolipin (tetrahexadecanoyl, n-C16:0) + Glycerol  (cytosol)
   Genes: ERR1204037.contigs.RAST.CDS.2719 or ERR1204037.contigs.RAST.CDS.511 or ERR1204037.contigs.RAST.CDS.463 or ERR1204037.contigs.RAST.CDS.2852

19. stearoyl-cardiolipin synthase, EC 2.7.8.-
   2 Phosphatidylglycerol (dioctadecanoyl, n-C18:0) <=> cardiolipin (tetraoctadecanoyl, n-C18:0) + Glycerol  (cytosol)
   Genes: ERR1204037.contigs.RAST.CDS.2719 or ERR1204037.contigs.RAST.CDS.463 or ERR1204037.contigs.RAST.CDS.2852 or ERR1204037.contigs.RAST.CDS.511

20. anteisopentadecanoyl-cardiolipin synthase, EC 2.7.8.-
   2 Phosphatidylglycerol (12-methyl-tetradecanoyl, anteiso-C15) <=> cardiolipin (12-methyl-tetradecanoyl, anteiso-C15) + Glycerol  (cytosol)
   Genes: ERR1204037.contigs.RAST.CDS.511 or ERR1204037.contigs.RAST.CDS.2852 or ERR1204037.contigs.RAST.CDS.463 or ERR1204037.contigs.RAST.CDS.2719

21. anteisoheptadecanoyl-cardiolipin synthase, EC 2.7.8.-
   2 Phosphatidylglycerol (14-methyl-hexadecanoyl, anteiso-C17) <=> cardiolipin (14-methyl-hexadecanoyl, anteiso-C17) + Glycerol  (cytosol)
   Genes: ERR1204037.contigs.RAST.CDS.511 or ERR1204037.contigs.RAST.CDS.463 or ERR1204037.contigs.RAST.CDS.2852 or ERR1204037.contigs.RAST.CDS.2719

22. isotetradecanoyl-cardiolipin synthase, EC 2.7.8.-
   2 Phosphatidylglycerol (12-methyltridecanoyl, iso-C14) <=> cardiolipin (12-methyl-tridecanoyl, iso-C14) + Glycerol  (cytosol)
   Genes: ERR1204037.contigs.RAST.CDS.511 or ERR1204037.contigs.RAST.CDS.2852 or ERR1204037.contigs.RAST.CDS.463 or ERR1204037.contigs.RAST.CDS.2719

23. isopentadecanoyl-cardiolipin synthase, EC 2.7.8.-
   2 Phosphatidylglycerol (13-methyltetradecanoyl, iso-C15) <=> cardiolipin (13-methyl-tetradecanoyl, iso-C15) + Glycerol  (cytosol)
   Genes: ERR1204037.contigs.RAST.CDS.2719 or ERR1204037.contigs.RAST.CDS.463 or ERR1204037.contigs.RAST.CDS.2852 or ERR1204037.contigs.RAST.CDS.511

24. isohexadecanoyl-cardiolipin synthase, EC 2.7.8.-
   2 Phosphatidylglycerol (14-methylpentadecanoyl, iso-C16) <=> cardiolipin (14-methyl-pentadecanoyl, iso-C16) + Glycerol  (cytosol)
   Genes: ERR1204037.contigs.RAST.CDS.463 or ERR1204037.contigs.RAST.CDS.2852 or ERR1204037.contigs.RAST.CDS.511 or ERR1204037.contigs.RAST.CDS.2719

25. isoheptadecanoyl-cardiolipin synthase, EC 2.7.8.-
   2 Phosphatidylglycerol (15-methyl-hexadecanoyl, iso-C17) <=> cardiolipin (15-methyl-hexadecanoyl, iso-C17) + Glycerol  (cytosol)
   Genes: ERR1204037.contigs.RAST.CDS.511 or ERR1204037.contigs.RAST.CDS.463 or ERR1204037.contigs.RAST.CDS.2852 or ERR1204037.contigs.RAST.CDS.2719

26. Glycerol dehydrogenase, EC 1.1.1.6
   Glycerol + Nicotinamide adenine dinucleotide => glycerone + proton + Nicotinamide adenine dinucleotide - reduced  (cytosol)
   Genes: ERR1204037.contigs.RAST.CDS.1297 or ERR1204037.contigs.RAST.CDS.2090 or ERR1204037.contigs.RAST.CDS.415

27. Glycerol Kinase, EC 2.7.1.30
   ATP + Glycerol => ADP + Glycerol 3-phosphate + proton  (cytosol)
   Genes: ERR1204037.contigs.RAST.CDS.1717

28. glycerol-3-phosphate acyltransferase (C12:0), EC 2.3.1.15
   Dodecanoyl-ACP (n-C12:0ACP) + Glycerol 3-phosphate => 1-acyl-sn-glycerol 3-phosphate(2-) + acyl carrier protein  (cytosol)
   Genes: ERR1204037.contigs.RAST.CDS.1326 and ERR1204037.contigs.RAST.CDS.2187

29. 1-tetradecanoyl-sn-glycerol 3-phosphate O-acyltransferase (n-C12:0), EC 2.3.1.51
   1-acyl-sn-glycerol 3-phosphate(2-) + Dodecanoyl-ACP (n-C12:0ACP) => acyl carrier protein + 1,2-didodecanoyl-sn-glycerol 3-phosphate  (cytosol)
   Genes: ERR1204037.contigs.RAST.CDS.293 or ERR1204037.contigs.RAST.CDS.1160

30. CDP-diacylglycerol synthetase (n-C12:0), EC 2.7.7.41
   CTP + proton + 1,2-didodecanoyl-sn-glycerol 3-phosphate => CDP-1,2-didodecanoylglycerol + Diphosphate  (cytosol)
   Genes: ERR1204037.contigs.RAST.CDS.850

31. Phosphatidylglycerol synthase (n-C12:0), EC 2.7.8.5
   CDP-1,2-didodecanoylglycerol + Glycerol 3-phosphate => CMP + proton + Phosphatidylglycerophosphate (didodecanoyl, n-C12:0)  (cytosol)
   Genes: ERR1204037.contigs.RAST.CDS.2857 or ERR1204037.contigs.RAST.CDS.1306

32. phosphatidylglycerol phosphate phosphatase (n-C14:0), EC 3.1.3.27
   Water + Phosphatidylglycerophosphate (didodecanoyl, n-C12:0) => Phosphatidylglycerol (didodecanoyl, n-C12:0) + hydrogenphosphate  (cytosol)
   Genes: ERR1204037.contigs.RAST.CDS.1007

33. Phosphatidylserine syntase (n-C12:0), EC 2.7.8.8
   CDP-1,2-didodecanoylglycerol + L-serine => CMP + proton + phosphatidylserine (didodecanoyl, n-C12:0)  (cytosol)
   Genes: ERR1204037.contigs.RAST.CDS.566

34. Phosphatidylserine decarboxylase (n-C12:0), EC 4.1.1.65
   proton + phosphatidylserine (didodecanoyl, n-C12:0) => Carbon dioxide + phosphatidylethanolamine (didodecanoyl, n-C12:0)  (cytosol)
   Genes: ERR1204037.contigs.RAST.CDS.565

35. Lysophospholipase L1 (2-acylglycerophosphotidate, n-C12:0), EC 3.1.1.5
   1-acyl-sn-glycerol 3-phosphate(2-) + Water => laurate + Glycerol 3-phosphate + proton  (cytosol)
   Genes: ERR1204037.contigs.RAST.CDS.1552

36. glycerol-3-phosphate acyltransferase (C14:0), EC 2.3.1.15
   Glycerol 3-phosphate + Myristoyl-ACP (n-C14:0ACP) => 1-tetradecanoyl-sn-glycerol 3-phosphate + acyl carrier protein  (cytosol)
   Genes: ERR1204037.contigs.RAST.CDS.2187 and ERR1204037.contigs.RAST.CDS.1326

37. 1-tetradecanoyl-sn-glycerol 3-phosphate O-acyltransferase (n-C14:0), EC 2.3.1.51
   1-tetradecanoyl-sn-glycerol 3-phosphate + Myristoyl-ACP (n-C14:0ACP) => acyl carrier protein + 1,2-ditetradecanoyl-sn-glycerol 3-phosphate  (cytosol)
   Genes: ERR1204037.contigs.RAST.CDS.1160 or ERR1204037.contigs.RAST.CDS.293

38. Lysophospholipase L1 (2-acylglycerophosphotidate, n-C14:0), EC 3.1.1.5
   1-tetradecanoyl-sn-glycerol 3-phosphate + Water => Glycerol 3-phosphate + proton + tetradecanoate (n-C14:0)  (cytosol)
   Genes: ERR1204037.contigs.RAST.CDS.1552

39. glycerol-3-phosphate acyltransferase (C14:1), EC 2.3.1.15
   Glycerol 3-phosphate + cis-tetradec-7-enoyl-[acyl-carrier protein] (n-C14:1) => 1-tetradec-7-enoyl-sn-glycerol 3-phosphate + acyl carrier protein  (cytosol)
   Genes: ERR1204037.contigs.RAST.CDS.1326 and ERR1204037.contigs.RAST.CDS.2187

40. 1-tetradec-7-enoyl-sn-glycerol 3-phosphate O-acyltransferase (n-C14:1), EC 2.3.1.51
   1-tetradec-7-enoyl-sn-glycerol 3-phosphate + cis-tetradec-7-enoyl-[acyl-carrier protein] (n-C14:1) => acyl carrier protein + 1,2-ditetradec-7-enoyl-sn-glycerol 3-phosphate  (cytosol)
   Genes: ERR1204037.contigs.RAST.CDS.1160 or ERR1204037.contigs.RAST.CDS.293

41. CDP-diacylglycerol synthetase (n-C14:1), EC 2.7.7.41
   CTP + proton + 1,2-ditetradec-7-enoyl-sn-glycerol 3-phosphate => CDP-1,2-ditetradec-7-enoylglycerol + Diphosphate  (cytosol)
   Genes: ERR1204037.contigs.RAST.CDS.850

42. Phosphatidylglycerol synthase (n-C14:1), EC 2.7.8.5
   CDP-1,2-ditetradec-7-enoylglycerol + Glycerol 3-phosphate => CMP + proton + Phosphatidylglycerophosphate (ditetradec-7-enoyl, n-C14:1)  (cytosol)
   Genes: ERR1204037.contigs.RAST.CDS.1306 or ERR1204037.contigs.RAST.CDS.2857

43. phosphatidylglycerol phosphate phosphatase (n-C14:1), EC 3.1.3.27
   Water + Phosphatidylglycerophosphate (ditetradec-7-enoyl, n-C14:1) => Phosphatidylglycerol (ditetradec-7-enoyl, n-C14:1) + hydrogenphosphate  (cytosol)
   Genes: ERR1204037.contigs.RAST.CDS.1007

44. Phosphatidylserine syntase (n-C14:1), EC 2.7.8.8
   CDP-1,2-ditetradec-7-enoylglycerol + L-serine => CMP + proton + phosphatidylserine (ditetradec-7-enoyl, n-C14:1)  (cytosol)
   Genes: ERR1204037.contigs.RAST.CDS.566

45. Phosphatidylserine decarboxylase (n-C14:1), EC 4.1.1.65
   proton + phosphatidylserine (ditetradec-7-enoyl, n-C14:1) => Carbon dioxide + phosphatidylethanolamine (ditetradec-7-enoyl, n-C14:1)  (cytosol)
   Genes: ERR1204037.contigs.RAST.CDS.565

46. Lysophospholipase L1 (2-acylglycerophosphotidate, n-C14:1), EC 3.1.1.5
   1-tetradec-7-enoyl-sn-glycerol 3-phosphate + Water => Glycerol 3-phosphate + proton + tetradecenoate (n-C14:1)  (cytosol)
   Genes: ERR1204037.contigs.RAST.CDS.1552

47. glycerol-3-phosphate acyltransferase (C16:0), EC 2.3.1.15
   Glycerol 3-phosphate + Palmitoyl-ACP (n-C16:0ACP) => 1-hexadecanoyl-sn-glycerol 3-phosphate + acyl carrier protein  (cytosol)
   Genes: ERR1204037.contigs.RAST.CDS.1326 and ERR1204037.contigs.RAST.CDS.2187

48. palmitoyl-1-acylglycerol-3-phosphate O-acyltransferase, EC 2.3.1.51
   1-hexadecanoyl-sn-glycerol 3-phosphate + Palmitoyl-CoA (n-C16:0CoA) => Coenzyme A + 1,2-dihexadecanoyl-sn-glycerol 3-phosphate  (cytosol)
   Genes: ERR1204037.contigs.RAST.CDS.293 or ERR1204037.contigs.RAST.CDS.1160

49. CDP-diacylglycerol synthetase (n-C16:0), EC 2.7.7.41
   CTP + proton + 1,2-dihexadecanoyl-sn-glycerol 3-phosphate => CDP-1,2-dihexadecanoylglycerol + Diphosphate  (cytosol)
   Genes: ERR1204037.contigs.RAST.CDS.850

50. Phosphatidylglycerol synthase (n-C16:0), EC 2.7.8.5
   CDP-1,2-dihexadecanoylglycerol + Glycerol 3-phosphate => CMP + proton + Phosphatidylglycerophosphate (dihexadecanoyl, n-C16:0)  (cytosol)
   Genes: ERR1204037.contigs.RAST.CDS.2857 or ERR1204037.contigs.RAST.CDS.1306

51. phosphatidylglycerol phosphate phosphatase (n-C16:0), EC 3.1.3.27
   Water + Phosphatidylglycerophosphate (dihexadecanoyl, n-C16:0) => Phosphatidylglycerol (dihexadecanoyl, n-C16:0) + hydrogenphosphate  (cytosol)
   Genes: ERR1204037.contigs.RAST.CDS.1007

52. Phosphatidylserine syntase (n-C16:0), EC 2.7.8.8
   CDP-1,2-dihexadecanoylglycerol + L-serine => CMP + proton + phosphatidylserine (dihexadecanoyl, n-C16:0)  (cytosol)
   Genes: ERR1204037.contigs.RAST.CDS.566

53. Phosphatidylserine decarboxylase (n-C16:0), EC 4.1.1.65
   proton + phosphatidylserine (dihexadecanoyl, n-C16:0) => Carbon dioxide + phosphatidylethanolamine (dihexadecanoyl, n-C16:0)  (cytosol)
   Genes: ERR1204037.contigs.RAST.CDS.565

54. 1-hexadecanoyl-sn-glycerol 3-phosphate O-acyltransferase (n-C16:0), EC 2.3.1.51
   1-hexadecanoyl-sn-glycerol 3-phosphate + Palmitoyl-ACP (n-C16:0ACP) => acyl carrier protein + 1,2-dihexadecanoyl-sn-glycerol 3-phosphate  (cytosol)
   Genes: ERR1204037.contigs.RAST.CDS.1160 or ERR1204037.contigs.RAST.CDS.293

55. Lysophospholipase L1 (2-acylglycerophosphotidate, n-C16:0), EC 3.1.1.5
   1-hexadecanoyl-sn-glycerol 3-phosphate + Water => Glycerol 3-phosphate + proton + Hexadecanoate (n-C16:0)  (cytosol)
   Genes: ERR1204037.contigs.RAST.CDS.1552

56. glycerol-3-phosphate acyltransferase (C16:1), EC 2.3.1.15
   Glycerol 3-phosphate + cis-hexadec-9-enoyl-[acyl-carrier protein] (n-C16:1) => 1-hexadec-9-enoyl-sn-glycerol 3-phosphate + acyl carrier protein  (cytosol)
   Genes: ERR1204037.contigs.RAST.CDS.1326 and ERR1204037.contigs.RAST.CDS.2187

57. 1-hexadec-7-enoyl-sn-glycerol 3-phosphate O-acyltransferase (n-C16:1), EC 2.3.1.51
   1-hexadec-9-enoyl-sn-glycerol 3-phosphate + cis-hexadec-9-enoyl-[acyl-carrier protein] (n-C16:1) => acyl carrier protein + 1,2-dihexadec-9-enoyl-sn-glycerol 3-phosphate  (cytosol)
   Genes: ERR1204037.contigs.RAST.CDS.293 or ERR1204037.contigs.RAST.CDS.1160

58. CDP-diacylglycerol synthetase (n-C16:1), EC 2.7.7.41
   CTP + proton + 1,2-dihexadec-9-enoyl-sn-glycerol 3-phosphate => CDP-1,2-dihexadec-9-enoylglycerol + Diphosphate  (cytosol)
   Genes: ERR1204037.contigs.RAST.CDS.850

59. Phosphatidylglycerol synthase (n-C16:1), EC 2.7.8.5
   CDP-1,2-dihexadec-9-enoylglycerol + Glycerol 3-phosphate => CMP + proton + Phosphatidylglycerophosphate (dihexadec-9-enoyl, n-C16:1)  (cytosol)
   Genes: ERR1204037.contigs.RAST.CDS.2857 or ERR1204037.contigs.RAST.CDS.1306

60. phosphatidylglycerol phosphate phosphatase (n-C16:1), EC 3.1.3.27
   Water + Phosphatidylglycerophosphate (dihexadec-9-enoyl, n-C16:1) => Phosphatidylglycerol (dihexadec-9-enoyl, n-C16:1) + hydrogenphosphate  (cytosol)
   Genes: ERR1204037.contigs.RAST.CDS.1007

61. Phosphatidylserine syntase (n-C16:1), EC 2.7.8.8
   CDP-1,2-dihexadec-9-enoylglycerol + L-serine => CMP + proton + phosphatidylserine (dihexadec-9-enoyl, n-C16:1)  (cytosol)
   Genes: ERR1204037.contigs.RAST.CDS.566

62. Phosphatidylserine decarboxylase (n-C16:1), EC 4.1.1.65
   proton + phosphatidylserine (dihexadec-9-enoyl, n-C16:1) => Carbon dioxide + phosphatidylethanolamine (dihexadec-9enoyl, n-C16:1)  (cytosol)
   Genes: ERR1204037.contigs.RAST.CDS.565

63. Lysophospholipase L1 (2-acylglycerophosphotidate, n-C16:1), EC 3.1.1.5
   1-hexadec-9-enoyl-sn-glycerol 3-phosphate + Water => Glycerol 3-phosphate + proton + Hexadecenoate (n-C16:1)  (cytosol)
   Genes: ERR1204037.contigs.RAST.CDS.1552

64. glycerol-3-phosphate acyltransferase (C18:0), EC 2.3.1.15
   Glycerol 3-phosphate + Octadecanoyl-ACP (n-C18:0ACP) => 1-octadecanoyl-sn-glycerol 3-phosphate + acyl carrier protein  (cytosol)
   Genes: ERR1204037.contigs.RAST.CDS.2187 and ERR1204037.contigs.RAST.CDS.1326

65. stearoyl-1-acylglycerol-3-phosphate O-acyltransferase, EC 2.3.1.51
   1-octadecanoyl-sn-glycerol 3-phosphate + Stearoyl-CoA (n-C18:0CoA) => Coenzyme A + 1,2-dioctadecanoyl-sn-glycerol 3-phosphate  (cytosol)
   Genes: ERR1204037.contigs.RAST.CDS.1160 or ERR1204037.contigs.RAST.CDS.293

66. CDP-diacylglycerol synthetase (n-C18:0), EC 2.7.7.41
   CTP + proton + 1,2-dioctadecanoyl-sn-glycerol 3-phosphate => CDP-1,2-dioctadecanoylglycerol + Diphosphate  (cytosol)
   Genes: ERR1204037.contigs.RAST.CDS.850

67. Phosphatidylglycerol synthase (n-C18:0), EC 2.7.8.5
   CDP-1,2-dioctadecanoylglycerol + Glycerol 3-phosphate => CMP + proton + Phosphatidylglycerophosphate (dioctadecanoyl, n-C18:0)  (cytosol)
   Genes: ERR1204037.contigs.RAST.CDS.1306 or ERR1204037.contigs.RAST.CDS.2857

68. phosphatidylglycerol phosphate phosphatase (n-C18:0), EC 3.1.3.27
   Water + Phosphatidylglycerophosphate (dioctadecanoyl, n-C18:0) => Phosphatidylglycerol (dioctadecanoyl, n-C18:0) + hydrogenphosphate  (cytosol)
   Genes: ERR1204037.contigs.RAST.CDS.1007

69. Phosphatidylserine syntase (n-C18:0), EC 2.7.8.8
   CDP-1,2-dioctadecanoylglycerol + L-serine => CMP + proton + phosphatidylserine (dioctadecanoyl, n-C18:0)  (cytosol)
   Genes: ERR1204037.contigs.RAST.CDS.566

70. Phosphatidylserine decarboxylase (n-C18:0), EC 4.1.1.65
   proton + phosphatidylserine (dioctadecanoyl, n-C18:0) => Carbon dioxide + phosphatidylethanolamine (dioctadecanoyl, n-C18:0)  (cytosol)
   Genes: ERR1204037.contigs.RAST.CDS.565

71. 1-octadecanoyl-sn-glycerol 3-phosphate O-acyltransferase (n-C18:0), EC 2.3.1.51
   1-octadecanoyl-sn-glycerol 3-phosphate + Octadecanoyl-ACP (n-C18:0ACP) => acyl carrier protein + 1,2-dioctadecanoyl-sn-glycerol 3-phosphate  (cytosol)
   Genes: ERR1204037.contigs.RAST.CDS.1160 or ERR1204037.contigs.RAST.CDS.293

72. Lysophospholipase L1 (2-acylglycerophosphotidate, n-C18:0), EC 3.1.1.5
   1-octadecanoyl-sn-glycerol 3-phosphate + Water => Glycerol 3-phosphate + proton + octadecanoate (n-C18:0)  (cytosol)
   Genes: ERR1204037.contigs.RAST.CDS.1552

73. glycerol-3-phosphate acyltransferase (C18:1), EC 2.3.1.15
   Glycerol 3-phosphate + cis-octadec-11-enoyl-[acyl-carrier protein] (n-C18:1) => 1-octadec-11-enoyl-sn-glycerol 3-phosphate + acyl carrier protein  (cytosol)
   Genes: ERR1204037.contigs.RAST.CDS.1326 and ERR1204037.contigs.RAST.CDS.2187

74. 1-octadec-7-enoyl-sn-glycerol 3-phosphate O-acyltransferase (n-C18:1), EC 2.3.1.51
   1-octadec-11-enoyl-sn-glycerol 3-phosphate + cis-octadec-11-enoyl-[acyl-carrier protein] (n-C18:1) => acyl carrier protein + 1,2-dioctadec-11-enoyl-sn-glycerol 3-phosphate  (cytosol)
   Genes: ERR1204037.contigs.RAST.CDS.293 or ERR1204037.contigs.RAST.CDS.1160

75. CDP-diacylglycerol synthetase (n-C18:1), EC 2.7.7.41
   CTP + proton + 1,2-dioctadec-11-enoyl-sn-glycerol 3-phosphate => CDP-1,2-dioctadec-11-enoylglycerol + Diphosphate  (cytosol)
   Genes: ERR1204037.contigs.RAST.CDS.850

76. Phosphatidylglycerol synthase (n-C18:1), EC 2.7.8.5
   CDP-1,2-dioctadec-11-enoylglycerol + Glycerol 3-phosphate => CMP + proton + Phosphatidylglycerophosphate (dioctadec-11-enoyl, n-C18:1)  (cytosol)
   Genes: ERR1204037.contigs.RAST.CDS.2857 or ERR1204037.contigs.RAST.CDS.1306

77. phosphatidylglycerol phosphate phosphatase (n-C18:1), EC 3.1.3.27
   Water + Phosphatidylglycerophosphate (dioctadec-11-enoyl, n-C18:1) => Phosphatidylglycerol (dioctadec-11-enoyl, n-C18:1) + hydrogenphosphate  (cytosol)
   Genes: ERR1204037.contigs.RAST.CDS.1007

78. Phosphatidylserine syntase (n-C18:1), EC 2.7.8.8
   CDP-1,2-dioctadec-11-enoylglycerol + L-serine => CMP + proton + phosphatidylserine (dioctadec-11-enoyl, n-C18:1)  (cytosol)
   Genes: ERR1204037.contigs.RAST.CDS.566

79. Phosphatidylserine decarboxylase (n-C18:1), EC 4.1.1.65
   proton + phosphatidylserine (dioctadec-11-enoyl, n-C18:1) => Carbon dioxide + phosphatidylethanolamine (dioctadec-11-enoyl, n-C18:1)  (cytosol)
   Genes: ERR1204037.contigs.RAST.CDS.565

80. Lysophospholipase L1 (2-acylglycerophosphotidate, n-C18:1), EC 3.1.1.5
   1-octadec-11-enoyl-sn-glycerol 3-phosphate + Water => Glycerol 3-phosphate + proton + octadecenoate (n-C18:1)  (cytosol)
   Genes: ERR1204037.contigs.RAST.CDS.1552

81. anteisopentadecanoyl-glycerol-3-phosphate O-acyltransferase, EC 2.3.1.15
   fa4coa,Anteiso-C15:0 CoA Anteisopentadecanoyl-CoA + Glycerol 3-phosphate + proton => 1-anteisopentadecanoyl-sn-glycerol 3-phosphate (12-methyl-tetradecanoyl, anteiso-C15) + Coenzyme A  (cytosol)
   Genes: ERR1204037.contigs.RAST.CDS.2187 and ERR1204037.contigs.RAST.CDS.1326

82. anteisopentadecanoyl-1-acylglycerol-3-phosphate O-acyltransferase, EC 2.3.1.51
   1-anteisopentadecanoyl-sn-glycerol 3-phosphate (12-methyl-tetradecanoyl, anteiso-C15) + fa4coa,Anteiso-C15:0 CoA Anteisopentadecanoyl-CoA => Coenzyme A + proton + 1,2-dianteisopentadecanoyl-sn-glycerol 3-phosphate (12-methyl-tetradecanoyl, anteiso-C15)  (cytosol)
   Genes: ERR1204037.contigs.RAST.CDS.1160 or ERR1204037.contigs.RAST.CDS.293

83. anteisopentadecanoyl-phosphatidate cytidylyltransferase, EC 2.7.7.41
   CTP + proton + 1,2-dianteisopentadecanoyl-sn-glycerol 3-phosphate (12-methyl-tetradecanoyl, anteiso-C15) => CDP-1,2-dianteisopentadecanoylglycerol (12-methyl-tetradecanoyl, anteiso-C15) + Diphosphate  (cytosol)
   Genes: ERR1204037.contigs.RAST.CDS.850

84. anteisopentadecanoyl-CDPdiacylglycerolsn-glycerol-3-phosphate 3-phosphatidyltransferase, EC 2.7.8.5
   CDP-1,2-dianteisopentadecanoylglycerol (12-methyl-tetradecanoyl, anteiso-C15) + Glycerol 3-phosphate => CMP + proton + Phosphatidylglycerophosphate (12-methyl-tetradecanoyl, anteiso-C15)  (cytosol)
   Genes: ERR1204037.contigs.RAST.CDS.2857 or ERR1204037.contigs.RAST.CDS.1306

85. anteisopentadecanoyl-Phosphatidylglycerophosphate phosphohydrolase, EC 3.1.3.27
   Water + Phosphatidylglycerophosphate (12-methyl-tetradecanoyl, anteiso-C15) => Phosphatidylglycerol (12-methyl-tetradecanoyl, anteiso-C15) + hydrogenphosphate  (cytosol)
   Genes: ERR1204037.contigs.RAST.CDS.1007

86. anteisopentadecanoyl-CDPdiacylglycerol-serine O-phosphatidyltransferase, EC 2.7.8.8
   CDP-1,2-dianteisopentadecanoylglycerol (12-methyl-tetradecanoyl, anteiso-C15) + L-serine => CMP + proton + Phosphatidylserine (12-methyl-tetradecanoyl, anteiso-C15)  (cytosol)
   Genes: ERR1204037.contigs.RAST.CDS.566

87. anteisopentadecanoyl-phosphatidylserine decarboxylase, EC 4.1.1.65
   proton + Phosphatidylserine (12-methyl-tetradecanoyl, anteiso-C15) => Carbon dioxide + Phosphatidylethanolamine (12-methyl-tetradecanoyl, anteiso-C15)  (cytosol)
   Genes: ERR1204037.contigs.RAST.CDS.565

88. anteisoheptadecanoyl-glycerol-3-phosphate O-acyltransferase, EC 2.3.1.15
   fa12coa,Anteiso-C17:0 CoA Anteisoheptadecanoyl-CoA + Glycerol 3-phosphate => 1-anteisoheptadecanoyl-sn-glycerol 3-phosphate (14-methyl-hexadecanoyl, anteiso-C17) + Coenzyme A  (cytosol)
   Genes: ERR1204037.contigs.RAST.CDS.2187 and ERR1204037.contigs.RAST.CDS.1326

89. anteisoheptadecanoyl-1-acylglycerol-3-phosphate O-acyltransferase, EC 2.3.1.51
   1-anteisoheptadecanoyl-sn-glycerol 3-phosphate (14-methyl-hexadecanoyl, anteiso-C17) + fa12coa,Anteiso-C17:0 CoA Anteisoheptadecanoyl-CoA => Coenzyme A + 1,2-dianteisoheptadecanoyl-sn-glycerol 3-phosphate (14-methyl-hexadecanoyl, anteiso-C17)  (cytosol)
   Genes: ERR1204037.contigs.RAST.CDS.1160 or ERR1204037.contigs.RAST.CDS.293

90. anteisoheptadecanoyl-phosphatidate cytidylyltransferase, EC 2.7.7.41
   CTP + proton + 1,2-dianteisoheptadecanoyl-sn-glycerol 3-phosphate (14-methyl-hexadecanoyl, anteiso-C17) => CDP-1,2-dianteisoheptadecanoylglycerol (14-methyl-hexadecanoyl, anteiso-C17) + Diphosphate  (cytosol)
   Genes: ERR1204037.contigs.RAST.CDS.850